A KEGG organism pathway
Organism: Rhodococcoides fascians PBTS 2 (Prokaryotes > Bacteria > Actinomycetota > Rhodococcoides)
Projected from a reference pathway through KEGG orthologs, so not all of it need apply to this organism.

Reaction sequence 1
1) Pyruvate + Thiamin diphosphate => 2-(alpha-Hydroxyethyl)thiamine diphosphate. Pyruvate + Thiamin diphosphate <=> 2-(alpha-Hydroxyethyl)thiamine diphosphate + CO2 (R00014, EC 1.2.4.1). Catalysed by pyruvate dehydrogenase E1 component: aceE_1 (A3Q41_02041), aceE_2 (A3Q41_04405).
2) 2-(alpha-Hydroxyethyl)thiamine diphosphate + Enzyme N6-(lipoyl)lysine <=> [Dihydrolipoyllysine-residue acetyltransferase] S-acetyldihydrolipoyllysine + Thiamin diphosphate (R03270, EC 1.2.4.1). Catalysed by pyruvate dehydrogenase E1 component: aceE_1, aceE_2.
3) [Dihydrolipoyllysine-residue acetyltransferase] S-acetyldihydrolipoyllysine => Acetyl-CoA + Enzyme N6-(dihydrolipoyl)lysine. Acetyl-CoA + Enzyme N6-(dihydrolipoyl)lysine <=> CoA + [Dihydrolipoyllysine-residue acetyltransferase] S-acetyldihydrolipoyllysine (R02569, EC 2.3.1.12). Catalysed by pyruvate dehydrogenase E2 component (dihydrolipoyllysine-residue acetyltransferase): dlaT (A3Q41_04360).
  Alternative to steps 1-3: Pyruvate => Acetyl-CoA. Pyruvate + CoA + NAD+ <=> Acetyl-CoA + CO2 + NADH + H+ (R00209, EC 1.2.1.104). Catalysed by pyruvate dehydrogenase E1 component: aceE_1, aceE_2; dihydrolipoyl dehydrogenase: lpdC (A3Q41_00638), pdhD (A3Q41_01139); pyruvate dehydrogenase E2 component (dihydrolipoyllysine-residue acetyltransferase): dlaT.
4) Enzyme N6-(dihydrolipoyl)lysine <=> Enzyme N6-(lipoyl)lysine. Enzyme N6-(dihydrolipoyl)lysine + NAD+ <=> Enzyme N6-(lipoyl)lysine + NADH + H+ (R07618, EC 1.8.1.4). Catalysed by dihydrolipoyl dehydrogenase: lpdC, pdhD.

Reaction sequence 2
1) Octanoyl-[acp] => [Lipoyl-carrier protein E2]-N6-octanoyl-L-lysine. Octanoyl-[acp] + Lipoyl-carrier protein E2 <=> [Lipoyl-carrier protein E2]-N6-octanoyl-L-lysine + Acyl-carrier protein (R12427, EC 2.3.1.181). Catalysed by lipoyl(octanoyl) transferase: lipB (A3Q41_04362).
2) [Lipoyl-carrier protein E2]-N6-octanoyl-L-lysine => Enzyme N6-(dihydrolipoyl)lysine. [Lipoyl-carrier protein E2]-N6-octanoyl-L-lysine + [Fe-S] cluster scaffold protein carrying a [4Fe-4S]2+ cluster + 2 S-Adenosyl-L-methionine + 2 Reduced [2Fe-2S] ferredoxin + 8 H+ <=> Enzyme N6-(dihydrolipoyl)lysine + [Fe-S] cluster scaffold protein + 2 Hydrogen sulfide + 4 Fe2+ + 2 L-Methionine + 2 5'-Deoxyadenosine + 2 Oxidized [2Fe-2S] ferredoxin (R12423, EC 2.8.1.8). Catalysed by lipoyl synthase: lipA_2 (A3Q41_04363).
3) From the substrate of step 1: Octanoyl-[acp] => [Glycine cleavage system H]-N6-octanoyl-L-lysine. Octanoyl-[acp] + Glycine cleavage system H <=> [Glycine cleavage system H]-N6-octanoyl-L-lysine + Acyl-carrier protein (R12428, EC 2.3.1.181). Catalysed by lipoyl(octanoyl) transferase: lipB.
4) [Glycine cleavage system H]-N6-octanoyl-L-lysine => Dihydrolipoylprotein. [Glycine cleavage system H]-N6-octanoyl-L-lysine + [Fe-S] cluster scaffold protein carrying a [4Fe-4S]2+ cluster + 2 S-Adenosyl-L-methionine + 2 Reduced [2Fe-2S] ferredoxin + 8 H+ <=> Dihydrolipoylprotein + [Fe-S] cluster scaffold protein + 2 Hydrogen sulfide + 4 Fe2+ + 2 L-Methionine + 2 5'-Deoxyadenosine + 2 Oxidized [2Fe-2S] ferredoxin (R12424, EC 2.8.1.8). Catalysed by lipoyl synthase: lipA_2.

Reaction sequence 3
1) Glycine + Lipoylprotein <=> [Protein]-S8-aminomethyldihydrolipoyllysine + CO2 (R03425, EC 1.4.4.2). Catalysed by glycine cleavage system P protein (glycine dehydrogenase): gcvP (A3Q41_04089).
2) [Protein]-S8-aminomethyldihydrolipoyllysine + Tetrahydrofolate <=> Dihydrolipoylprotein + 5,10-Methylenetetrahydrofolate + Ammonia (R04125, EC 2.1.2.10). Catalysed by glycine cleavage system T protein (aminomethyltransferase): gcvT_2 (A3Q41_04357).
3) Dihydrolipoylprotein <=> Lipoylprotein. Dihydrolipoylprotein + NAD+ <=> Lipoylprotein + NADH + H+ (R03815, EC 1.8.1.4). Catalysed by dihydrolipoyl dehydrogenase: lpdC, pdhD.
4) From the substrate of step 2: Glycine + Tetrahydrofolate => Ammonia + 5,10-Methylenetetrahydrofolate. Glycine + Tetrahydrofolate + NAD+ <=> 5,10-Methylenetetrahydrofolate + Ammonia + CO2 + NADH + H+ (R01221, EC 1.4.1.27). Catalysed by glycine cleavage system P protein (glycine dehydrogenase): gcvP; dihydrolipoyl dehydrogenase: lpdC, pdhD; glycine cleavage system T protein (aminomethyltransferase): gcvT_2; glycine cleavage system H protein: gcvH_1 (A3Q41_01245), gcvH_2 (A3Q41_04094).

Further reactions
  Links Enzyme N6-(dihydrolipoyl)lysine + 2-Methylpropanoyl-CoA and [Dihydrolipoyllysine-residue (2-methylpropanoyl)transferase] S-(2-methylpropanoyl)dihydrolipoyllysine. 2-Methylpropanoyl-CoA + Enzyme N6-(dihydrolipoyl)lysine <=> CoA + [Dihydrolipoyllysine-residue (2-methylpropanoyl)transferase] S-(2-methylpropanoyl)dihydrolipoyllysine (R02662, EC 2.3.1.168). Catalysed by 2-oxoisovalerate dehydrogenase E2 component (dihydrolipoyl transacylase): bkdC (A3Q41_01138), pdhC (A3Q41_03082).
  Links Enzyme N6-(dihydrolipoyl)lysine + (S)-2-Methylbutanoyl-CoA and [Dihydrolipoyllysine-residue (2-methylpropanoyl)transferase] S-(2-methylbutanoyl)dihydrolipoyllysine. (S)-2-Methylbutanoyl-CoA + Enzyme N6-(dihydrolipoyl)lysine <=> CoA + [Dihydrolipoyllysine-residue (2-methylpropanoyl)transferase] S-(2-methylbutanoyl)dihydrolipoyllysine (R03174, EC 2.3.1.168). Catalysed by 2-oxoisovalerate dehydrogenase E2 component (dihydrolipoyl transacylase): bkdC, pdhC.
  Links Enzyme N6-(dihydrolipoyl)lysine + 3-Methylbutanoyl-CoA and [Dihydrolipoyllysine-residue (2-methylpropanoyl)transferase] S-(3-methylbutanoyl)dihydrolipoyllysine. 3-Methylbutanoyl-CoA + Enzyme N6-(dihydrolipoyl)lysine <=> CoA + [Dihydrolipoyllysine-residue (2-methylpropanoyl)transferase] S-(3-methylbutanoyl)dihydrolipoyllysine (R04097, EC 2.3.1.168). Catalysed by 2-oxoisovalerate dehydrogenase E2 component (dihydrolipoyl transacylase): bkdC, pdhC.
  2-Oxoglutarate + Thiamin diphosphate => 3-Carboxy-1-hydroxypropyl-ThPP. 2-Oxoglutarate + Thiamin diphosphate <=> 3-Carboxy-1-hydroxypropyl-ThPP + CO2 (R00621, EC 1.2.4.2). Catalysed by multifunctional 2-oxoglutarate metabolism enzyme: kgd (A3Q41_00183).
  3-Carboxy-1-hydroxypropyl-ThPP + Enzyme N6-(lipoyl)lysine <=> [Dihydrolipoyllysine-residue succinyltransferase] S-succinyldihydrolipoyllysine + Thiamin diphosphate (R03316, EC 1.2.4.2). Catalysed by multifunctional 2-oxoglutarate metabolism enzyme: kgd.
  Links Thiamin diphosphate + 3-Methyl-2-oxobutanoic acid and 2-Methyl-1-hydroxypropyl-ThPP. 3-Methyl-2-oxobutanoic acid + Thiamin diphosphate <=> 2-Methyl-1-hydroxypropyl-ThPP + CO2 (R07599, EC 1.2.4.4). Catalysed by 2-oxoisovalerate dehydrogenase E1 component subunit alpha: bkdA_1 (A3Q41_01136), bkdA_2 (A3Q41_03080); 2-oxoisovalerate dehydrogenase E1 component subunit beta: bkdB_1 (A3Q41_01137), bkdB_2 (A3Q41_03081).
  Links 2-Methyl-1-hydroxypropyl-ThPP + Enzyme N6-(lipoyl)lysine and Thiamin diphosphate + [Dihydrolipoyllysine-residue (2-methylpropanoyl)transferase] S-(2-methylpropanoyl)dihydrolipoyllysine. 2-Methyl-1-hydroxypropyl-ThPP + Enzyme N6-(lipoyl)lysine <=> [Dihydrolipoyllysine-residue (2-methylpropanoyl)transferase] S-(2-methylpropanoyl)dihydrolipoyllysine + Thiamin diphosphate (R07600, EC 1.2.4.4). Catalysed by 2-oxoisovalerate dehydrogenase E1 component subunit alpha: bkdA_1, bkdA_2; 2-oxoisovalerate dehydrogenase E1 component subunit beta: bkdB_1, bkdB_2.
  Links Thiamin diphosphate + 4-Methyl-2-oxopentanoate and 3-Methyl-1-hydroxybutyl-ThPP. 4-Methyl-2-oxopentanoate + Thiamin diphosphate <=> 3-Methyl-1-hydroxybutyl-ThPP + CO2 (R07601, EC 1.2.4.4). Catalysed by 2-oxoisovalerate dehydrogenase E1 component subunit alpha: bkdA_1, bkdA_2; 2-oxoisovalerate dehydrogenase E1 component subunit beta: bkdB_1, bkdB_2.
  Links 3-Methyl-1-hydroxybutyl-ThPP + Enzyme N6-(lipoyl)lysine and Thiamin diphosphate + [Dihydrolipoyllysine-residue (2-methylpropanoyl)transferase] S-(3-methylbutanoyl)dihydrolipoyllysine. 3-Methyl-1-hydroxybutyl-ThPP + Enzyme N6-(lipoyl)lysine <=> [Dihydrolipoyllysine-residue (2-methylpropanoyl)transferase] S-(3-methylbutanoyl)dihydrolipoyllysine + Thiamin diphosphate (R07602, EC 1.2.4.4). Catalysed by 2-oxoisovalerate dehydrogenase E1 component subunit alpha: bkdA_1, bkdA_2; 2-oxoisovalerate dehydrogenase E1 component subunit beta: bkdB_1, bkdB_2.
  Links Thiamin diphosphate + (S)-3-Methyl-2-oxopentanoic acid and 2-Methyl-1-hydroxybutyl-ThPP. (S)-3-Methyl-2-oxopentanoic acid + Thiamin diphosphate <=> 2-Methyl-1-hydroxybutyl-ThPP + CO2 (R07603, EC 1.2.4.4). Catalysed by 2-oxoisovalerate dehydrogenase E1 component subunit alpha: bkdA_1, bkdA_2; 2-oxoisovalerate dehydrogenase E1 component subunit beta: bkdB_1, bkdB_2.
  Links 2-Methyl-1-hydroxybutyl-ThPP + Enzyme N6-(lipoyl)lysine and Thiamin diphosphate + [Dihydrolipoyllysine-residue (2-methylpropanoyl)transferase] S-(2-methylbutanoyl)dihydrolipoyllysine. 2-Methyl-1-hydroxybutyl-ThPP + Enzyme N6-(lipoyl)lysine <=> [Dihydrolipoyllysine-residue (2-methylpropanoyl)transferase] S-(2-methylbutanoyl)dihydrolipoyllysine + Thiamin diphosphate (R07604, EC 1.2.4.4). Catalysed by 2-oxoisovalerate dehydrogenase E1 component subunit alpha: bkdA_1, bkdA_2; 2-oxoisovalerate dehydrogenase E1 component subunit beta: bkdB_1, bkdB_2.
  [Dihydrolipoyllysine-residue succinyltransferase] S-succinyldihydrolipoyllysine => Succinyl-CoA + Enzyme N6-(dihydrolipoyl)lysine. Succinyl-CoA + Enzyme N6-(dihydrolipoyl)lysine <=> CoA + [Dihydrolipoyllysine-residue succinyltransferase] S-succinyldihydrolipoyllysine (R02570, EC 2.3.1.61). Catalysed by multifunctional 2-oxoglutarate metabolism enzyme: kgd.

This pathway is Lipoic acid metabolism - Rhodococcoides fascians PBTS 2.
KEGG pathway rhs00785
Class: Metabolism > Metabolism of cofactors and vitamins

Modules complete in this genome
  Glycine cleavage system (M00621)
  Pyruvate oxidation, pyruvate => acetyl-CoA (M00307)
  Lipoic acid biosynthesis, plants and bacteria, octanoyl-ACP => dihydrolipoyl-E2/H (M00881)
